A KEGG organism pathway
Organism: Cronobacter sakazakii ES15 (Prokaryotes > Bacteria > Enterobacteria > Cronobacter) (part 3 of 3)
Genes are placed on KEGG's reference pathway by orthology. The organism may not use every step.

[Further reactions]
Phosphatidylcholine <=> (9Z,12Z,15Z)-Octadecatrienoic acid. Phosphatidylcholine + H2O <=> 2-Acyl-sn-glycero-3-phosphocholine + (9Z,12Z,15Z)-Octadecatrienoic acid (R07860, EC 3.1.1.32). Catalysed by phospholipase A1/A2: pldA.
ADP <=> ATP. ATP + NDP <=> ADP + Nucleoside triphosphate (R00331, EC 2.7.4.6). Catalysed by nucleoside-diphosphate kinase: ndk (ES15_1010).
L-Glutamate 5-semialdehyde <=> L-Glutamyl 5-phosphate. L-Glutamate 5-semialdehyde + Orthophosphate + NADP+ <=> L-Glutamyl 5-phosphate + NADPH + H+ (R03313, EC 1.2.1.41). Catalysed by glutamate-5-semialdehyde dehydrogenase: proA (ES15_3103).
N-Acetyl-L-glutamate 5-semialdehyde <=> N-Acetyl-L-glutamate 5-phosphate. N-Acetyl-L-glutamate 5-semialdehyde + Orthophosphate + NADP+ <=> N-Acetyl-L-glutamate 5-phosphate + NADPH + H+ (R03443, EC 1.2.1.38). Catalysed by N-acetyl-gamma-glutamyl-phosphate reductase: argC (ES15_3726).
L-Ornithine <=> Putrescine. L-Ornithine <=> Putrescine + CO2 (R00670, EC 4.1.1.17). Catalysed by ornithine decarboxylase: speC1 (ES15_0592), speC2 (ES15_2728).
S-Adenosylmethioninamine + Putrescine <=> Spermidine. S-Adenosylmethioninamine + Putrescine <=> 5'-Methylthioadenosine + Spermidine (R01920, EC 2.5.1.16). Catalysed by spermidine synthase: speE (ES15_3198).
sn-Glycerol 3-phosphate <=> Glycerone phosphate. sn-Glycerol 3-phosphate + NAD+ <=> Glycerone phosphate + NADH + H+ (R00842, EC 1.1.1.94). Catalysed by glycerol-3-phosphate dehydrogenase (NAD(P)+): gpsA (ES15_0093).
sn-Glycerol 3-phosphate <=> Glycerone phosphate. sn-Glycerol 3-phosphate + NADP+ <=> Glycerone phosphate + NADPH + H+ (R00844, EC 1.1.1.94). Catalysed by glycerol-3-phosphate dehydrogenase (NAD(P)+): gpsA.
sn-Glycerol 3-phosphate <=> Glycerone phosphate. sn-Glycerol 3-phosphate + FAD <=> Glycerone phosphate + FADH2 (R00848, EC 1.1.5.3). Catalysed by glycerol-3-phosphate dehydrogenase: glpA (ES15_0247).
sn-Glycerol 3-phosphate <=> 1-Acyl-sn-glycerol 3-phosphate. sn-Glycerol 3-phosphate + Acyl-CoA <=> 1-Acyl-sn-glycerol 3-phosphate + CoA (R00851, EC 2.3.1.15). Catalysed by glycerol-3-phosphate O-acyltransferase: plsB (ES15_0406).
sn-Glycerol 3-phosphate <=> 1-Acyl-sn-glycerol 3-phosphate. Acyl phosphate + sn-Glycerol 3-phosphate <=> 1-Acyl-sn-glycerol 3-phosphate + Orthophosphate (R12241, EC 2.3.1.275). Catalysed by acyl phosphate:glycerol-3-phosphate acyltransferase: plsY (ES15_0631).
D-Ribulose 5-phosphate <=> D-Xylulose 5-phosphate (R01529, EC 5.1.3.1). Catalysed by ribulose-phosphate 3-epimerase: rpe (ES15_0284).
2-Polyprenyl-6-methoxyphenol <=> 2-Polyprenyl-6-methoxy-1,4-benzoquinone. 2-Polyprenyl-6-methoxyphenol + Oxygen <=> 2-Polyprenyl-6-methoxy-1,4-benzoquinone + H2O (R08773, EC 1.14.13.-). Catalysed by 2-octaprenyl-6-methoxyphenol hydroxylase: ubiH.
2-Polyprenyl-6-methoxy-1,4-benzoquinone <=> 2-Polyprenyl-3-methyl-6-methoxy-1,4-benzoquinone. 2-Polyprenyl-6-methoxy-1,4-benzoquinone + S-Adenosyl-L-methionine <=> 2-Polyprenyl-3-methyl-6-methoxy-1,4-benzoquinone + S-Adenosyl-L-homocysteine (R08774). Catalysed by demethylmenaquinone methyltransferase / 2-methoxy-6-polyprenyl-1,4-benzoquinol methylase: ubiE.
2-Polyprenyl-3-methyl-6-methoxy-1,4-benzoquinone <=> 2-Polyprenyl-3-methyl-5-hydroxy-6-methoxy-1,4-benzoquinone. 2-Polyprenyl-3-methyl-6-methoxy-1,4-benzoquinone + Reduced acceptor + Oxygen <=> 2-Polyprenyl-3-methyl-5-hydroxy-6-methoxy-1,4-benzoquinone + Acceptor + H2O (R08775, EC 1.14.13.-). Catalysed by 3-demethoxyubiquinol 3-hydroxylase: ubiF.
D-Fructose 6-phosphate <=> D-Fructose 1,6-bisphosphate. ATP + D-Fructose 6-phosphate <=> ADP + D-Fructose 1,6-bisphosphate (R00756, EC 2.7.1.11). Catalysed by 6-phosphofructokinase 1: pfk1 (ES15_0100); 6-phosphofructokinase 2: pfk2 (ES15_2285).
D-Fructose 1,6-bisphosphate <=> Glycerone phosphate + D-Glyceraldehyde 3-phosphate (R01068, EC 4.1.2.13). Catalysed by fructose-bisphosphate aldolase, class II: fbaA (ES15_0684); fructose-bisphosphate aldolase, class I: fbaB (ES15_1376).
D-Glyceraldehyde 3-phosphate <=> Glycerone phosphate (R01015, EC 5.3.1.1). Catalysed by triosephosphate isomerase (TIM): tpiA (ES15_3797).
D-Glyceraldehyde 3-phosphate <=> 3-Phospho-D-glyceroyl phosphate. D-Glyceraldehyde 3-phosphate + Orthophosphate + NAD+ <=> 3-Phospho-D-glyceroyl phosphate + NADH + H+ (R01061, EC 1.2.1.12). Catalysed by glyceraldehyde 3-phosphate dehydrogenase (phosphorylating): gapA1 (ES15_2319), gapA2 (ES15_3073).
D-Glyceraldehyde 3-phosphate + D-Fructose 6-phosphate <=> D-Erythrose 4-phosphate + D-Xylulose 5-phosphate. D-Fructose 6-phosphate + D-Glyceraldehyde 3-phosphate <=> D-Erythrose 4-phosphate + D-Xylulose 5-phosphate (R01067, EC 2.2.1.1). Catalysed by transketolase: tktA1 (ES15_0680), tktA2 (ES15_1057).
D-Glyceraldehyde 3-phosphate + Sedoheptulose 7-phosphate <=> D-Xylulose 5-phosphate + D-Ribose 5-phosphate. Sedoheptulose 7-phosphate + D-Glyceraldehyde 3-phosphate <=> D-Ribose 5-phosphate + D-Xylulose 5-phosphate (R01641, EC 2.2.1.1). Catalysed by transketolase: tktA1, tktA2.
D-Ribose 5-phosphate <=> 5-Phospho-alpha-D-ribose 1-diphosphate. ATP + D-Ribose 5-phosphate <=> AMP + 5-Phospho-alpha-D-ribose 1-diphosphate (R01049, EC 2.7.6.1). Catalysed by ribose-phosphate pyrophosphokinase: prsA1 (ES15_0309), prsA2 (ES15_1725).
D-Ribose 5-phosphate <=> D-Ribulose 5-phosphate (R01056, EC 5.3.1.6). Catalysed by ribose 5-phosphate isomerase A: rpiA (ES15_0689).
D-Glyceraldehyde 3-phosphate + Sedoheptulose 7-phosphate <=> D-Erythrose 4-phosphate + D-Fructose 6-phosphate. Sedoheptulose 7-phosphate + D-Glyceraldehyde 3-phosphate <=> D-Erythrose 4-phosphate + D-Fructose 6-phosphate (R08575, EC 2.2.1.2). Catalysed by transaldolase: talA (ES15_1058), ES15_3308.
D-Fructose 6-phosphate <=> D-Fructose 1,6-bisphosphate. D-Fructose 1,6-bisphosphate + H2O <=> D-Fructose 6-phosphate + Orthophosphate (R00762, EC 3.1.3.11). Catalysed by fructose-1,6-bisphosphatase II: glpX (ES15_3793); fructose-1,6-bisphosphatase I: fbp (ES15_0537).
2-Oxoadipate <=> Glutaryl-CoA. 2-Oxoadipate + CoA + NAD+ <=> Glutaryl-CoA + CO2 + NADH + H+ (R01933, EC 1.2.1.-). Catalysed by dihydrolipoyl dehydrogenase: lpd; 2-oxoglutarate dehydrogenase E2 component (dihydrolipoamide succinyltransferase): sucB.
Indole <=> L-Tryptophan. L-Serine + Indole <=> L-Tryptophan + H2O (R00674, EC 4.2.1.20). Catalysed by tryptophan synthase alpha chain: trpA; tryptophan synthase beta chain: trpB.
S-Adenosyl-L-methionine <=> S-Adenosylmethioninamine. S-Adenosyl-L-methionine + H+ <=> S-Adenosylmethioninamine + CO2 (R00178, EC 4.1.1.50). Catalysed by S-adenosylmethionine decarboxylase: speD (ES15_3199).
Shikimate <=> 3-Dehydroshikimate. Shikimate + PQQ <=> 3-Dehydroshikimate + PQQH2 (R02415, EC 1.1.5.8). Catalysed by quinate dehydrogenase (quinone): quiA (ES15_3040).
Urea <=> Urea-1-carboxylate. ATP + Urea + HCO3- <=> ADP + Orthophosphate + Urea-1-carboxylate (R00774, EC 6.3.4.6). Catalysed by urea/guanidine carboxylase: ES15_1950.
Urea-1-carboxylate <=> CO2. Urea-1-carboxylate + H2O <=> 2 CO2 + 2 Ammonia (R00005, EC 3.5.1.54). Catalysed by allophanate hydrolase: ES15_1949.
L-Arginine <=> L-Citrulline. L-Arginine + H2O <=> L-Citrulline + Ammonia (R00552, EC 3.5.3.6). Catalysed by arginine deiminase: ES15_3434.
L-Arginine <=> Agmatine. L-Arginine <=> Agmatine + CO2 (R00566, EC 4.1.1.19). Catalysed by arginine decarboxylase: speA (ES15_0677).
Agmatine <=> Putrescine. Agmatine + H2O <=> Putrescine + Urea (R01157, EC 3.5.3.11). Catalysed by agmatinase: speB (ES15_0678).
Prephenate <=> 3-(4-Hydroxyphenyl)pyruvate. Prephenate + NAD+ <=> 3-(4-Hydroxyphenyl)pyruvate + CO2 + NADH + H+ (R01728, EC 1.3.1.12). Catalysed by chorismate mutase / prephenate dehydrogenase: tyrA.
Isocitrate <=> Oxalosuccinate. Isocitrate + NADP+ <=> Oxalosuccinate + NADPH + H+ (R01899, EC 1.1.1.42). Catalysed by isocitrate dehydrogenase: icd (ES15_2352).
Oxalosuccinate <=> 2-Oxoglutarate. Oxalosuccinate <=> 2-Oxoglutarate + CO2 (R00268, EC 1.1.1.42). Catalysed by isocitrate dehydrogenase: icd.
(S)-Malate <=> Oxaloacetate. (S)-Malate + Quinone <=> Oxaloacetate + Hydroquinone (R00361, EC 1.1.5.4). Catalysed by malate dehydrogenase (quinone): mqo (ES15_3733).
(S)-Malate <=> Fumarate. (S)-Malate <=> Fumarate + H2O (R01082, EC 4.2.1.2). Catalysed by fumarate hydratase, class I: fumA (ES15_2119); fumarate hydratase, class II: fumC (ES15_2118).
D-Glucose 1-phosphate <=> alpha-D-Glucose 6-phosphate (R00959, EC 5.4.2.2). Catalysed by phosphoglucomutase: ES15_2730.
alpha-D-Glucose 6-phosphate <=> beta-D-Glucose 6-phosphate (R02739, EC 5.1.3.15, 5.3.1.9). Catalysed by glucose-6-phosphate 1-epimerase: ES15_2320; glucose-6-phosphate isomerase: pgi (ES15_0391).
beta-D-Glucose 6-phosphate <=> D-Glucono-1,5-lactone 6-phosphate. beta-D-Glucose 6-phosphate + NADP+ <=> D-Glucono-1,5-lactone 6-phosphate + NADPH + H+ (R02736, EC 1.1.1.363, 1.1.1.49). Catalysed by glucose-6-phosphate 1-dehydrogenase: zwf (ES15_1602).
D-Glucono-1,5-lactone 6-phosphate <=> 6-Phospho-D-gluconate. D-Glucono-1,5-lactone 6-phosphate + H2O <=> 6-Phospho-D-gluconate (R02035, EC 3.1.1.31). Catalysed by 6-phosphogluconolactonase: pgl (ES15_2670).
6-Phospho-D-gluconate <=> D-Ribulose 5-phosphate. 6-Phospho-D-gluconate + NADP+ <=> D-Ribulose 5-phosphate + CO2 + NADPH + H+ (R01528, EC 1.1.1.44). Catalysed by 6-phosphogluconate dehydrogenase: gnd (ES15_1428).
6-Phospho-D-gluconate <=> D-Ribulose 5-phosphate. 6-Phospho-D-gluconate + NAD+ <=> D-Ribulose 5-phosphate + CO2 + NADH + H+ (R10221, EC 1.1.1.343). Catalysed by 6-phosphogluconate dehydrogenase: gnd.
beta-D-Glucose 6-phosphate <=> D-Glucono-1,5-lactone 6-phosphate. beta-D-Glucose 6-phosphate + NAD+ <=> D-Glucono-1,5-lactone 6-phosphate + NADH + H+ (R10907, EC 1.1.1.363). Catalysed by glucose-6-phosphate 1-dehydrogenase: zwf.
alpha-D-Glucose 6-phosphate <=> beta-D-Fructose 6-phosphate (R02740, EC 5.3.1.9). Catalysed by glucose-6-phosphate isomerase: pgi.
alpha-D-Glucose 6-phosphate <=> D-Fructose 6-phosphate (R13199, EC 5.3.1.9). Catalysed by glucose-6-phosphate isomerase: pgi.
D-Glucose 1-phosphate <=> D-Glucose 6-phosphate (R08639, EC 5.4.2.2). Catalysed by phosphoglucomutase: ES15_2730.
D-Glucose 6-phosphate <=> D-Glucose. ATP + D-Glucose <=> ADP + D-Glucose 6-phosphate (R00299, EC 2.7.1.2). Catalysed by glucokinase: glk (ES15_1113).
D-Gluconic acid <=> 6-Phospho-D-gluconate. ATP + D-Gluconic acid <=> ADP + 6-Phospho-D-gluconate (R01737, EC 2.7.1.12). Catalysed by gluconokinase: gntK (ES15_0234).
D-Glucose <=> D-Glucono-1,5-lactone. D-Glucose + Ubiquinone <=> D-Glucono-1,5-lactone + Ubiquinol (R06620, EC 1.1.5.2). Catalysed by quinoprotein glucose dehydrogenase: gcd (ES15_3195).
D-Glucose 6-phosphate <=> D-Fructose 6-phosphate (R00771, EC 5.3.1.9). Catalysed by glucose-6-phosphate isomerase: pgi.
1D-myo-Inositol 3-phosphate <=> myo-Inositol. 1D-myo-Inositol 3-phosphate + H2O <=> myo-Inositol + Orthophosphate (R01187, EC 3.1.3.25). Catalysed by myo-inositol-1(or 4)-monophosphatase: suhB (ES15_0990).
myo-Inositol <=> 2,4,6/3,5-Pentahydroxycyclohexanone. myo-Inositol + NAD+ <=> 2,4,6/3,5-Pentahydroxycyclohexanone + NADH + H+ (R01183, EC 1.1.1.18). Catalysed by myo-inositol 2-dehydrogenase / D-chiro-inositol 1-dehydrogenase: iolG (ES15_3056).
Starch <=> D-Glucose 1-phosphate. Starch + Orthophosphate <=> Amylose + D-Glucose 1-phosphate (R02111, EC 2.4.1.1). Catalysed by glycogen phosphorylase: glgP1 (ES15_0244), glgP2 (ES15_0252); 4-alpha-glucanotransferase: malQ (ES15_0253).
Starch <=> Maltose + Dextrin. Starch <=> Dextrin + Maltose (R02112, EC 3.2.1.1). Catalysed by alpha-amylase: amyA (ES15_0127); maltose alpha-D-glucosyltransferase / alpha-amylase: ES15_2044.
Maltodextrin <=> Maltose. Maltodextrin + H2O <=> Maltose (R11262, EC 3.2.1.1). Catalysed by alpha-amylase: amyA; maltose alpha-D-glucosyltransferase / alpha-amylase: ES15_2044.
alpha,alpha-Trehalose <=> D-Glucose. alpha,alpha-Trehalose + H2O <=> 2 D-Glucose (R00010, EC 3.2.1.28). Catalysed by alpha,alpha-trehalase: treA1 (ES15_1711), treA2 (ES15_1980).
L-Homoserine <=> O-Succinyl-L-homoserine. Succinyl-CoA + L-Homoserine <=> CoA + O-Succinyl-L-homoserine (R01777, EC 2.3.1.46). Catalysed by homoserine O-succinyltransferase/O-acetyltransferase: metA (ES15_0371).
O-Succinyl-L-homoserine <=> Succinate + L-Cystathionine. O-Succinyl-L-homoserine + L-Cysteine <=> L-Cystathionine + Succinate (R03260, EC 2.5.1.48). Catalysed by cystathionine gamma-synthase: metB (ES15_3737).
Succinate <=> Succinyl-CoA. ATP + Succinate + CoA <=> ADP + Orthophosphate + Succinyl-CoA (R00405, EC 6.2.1.5). Catalysed by succinyl-CoA synthetase alpha subunit: sucD (ES15_2701); succinyl-CoA synthetase beta subunit: sucC (ES15_2702).
Succinate <=> Fumarate. Quinone + Succinate <=> Hydroquinone + Fumarate (R02164, EC 1.3.5.1). Catalysed by succinate dehydrogenase flavoprotein subunit: sdhA (ES15_2706); succinate dehydrogenase iron-sulfur subunit: sdhB (ES15_2705); succinate dehydrogenase cytochrome b subunit: sdhC (ES15_2708); succinate dehydrogenase membrane anchor subunit: sdhD (ES15_2707); succinate dehydrogenase flavoprotein subunit: frdA (ES15_0471); succinate dehydrogenase iron-sulfur subunit: frdB (ES15_0470); succinate dehydrogenase subunit C: frdC (ES15_0469); succinate dehydrogenase subunit D: frdD (ES15_0468).
L-Threonine <=> Glycine. L-Threonine <=> Glycine + Acetaldehyde (R00751, EC 4.1.2.48). Catalysed by threonine aldolase: itaA (ES15_2562).
L-Threonine <=> 2-Oxobutanoate. L-Threonine <=> 2-Oxobutanoate + Ammonia (R00996, EC 4.3.1.19). Catalysed by threonine dehydratase: ilvA.
Zeaxanthin <=> Zeaxanthin diglucoside. Zeaxanthin + 2 UDP-glucose <=> Zeaxanthin diglucoside + 2 UDP (R07574, EC 2.4.1.276). Catalysed by zeaxanthin glucosyltransferase: crtX (ES15_0620).
Fe-coproporphyrin III <=> Coproporphyrin III. Fe-coproporphyrin III + 2 H+ <=> Coproporphyrin III + Fe2+ (R11329, EC 4.99.1.9). Catalysed by protoporphyrin/coproporphyrin ferrochelatase: hemH.
Aminofructose 6-phosphate <=> Iminoerythrose 4-phosphate. Aminofructose 6-phosphate + D-Ribose 5-phosphate <=> Iminoerythrose 4-phosphate + Sedoheptulose 7-phosphate (R06590, EC 2.2.1.1). Catalysed by transketolase: tktA1, tktA2.
AMP <=> ADP. ATP + AMP <=> 2 ADP (R00127, EC 2.7.4.3). Catalysed by adenylate kinase: adk (ES15_2882).
IMP <=> 1-(5'-Phosphoribosyl)-5-formamido-4-imidazolecarboxamide. IMP + H2O <=> 1-(5'-Phosphoribosyl)-5-formamido-4-imidazolecarboxamide (R01127, EC 3.5.4.10). Catalysed by phosphoribosylaminoimidazolecarboxamide formyltransferase / IMP cyclohydrolase: purH (ES15_3610).
IMP <=> Xanthosine 5'-phosphate. IMP + NAD+ + H2O <=> Xanthosine 5'-phosphate + NADH + H+ (R01130, EC 1.1.1.205). Catalysed by IMP dehydrogenase: guaB (ES15_1022).
Xanthosine 5'-phosphate <=> Xanthine. Xanthosine 5'-phosphate + Diphosphate <=> Xanthine + 5-Phospho-alpha-D-ribose 1-diphosphate (R02142, EC 2.4.2.22, 2.4.2.8). Catalysed by hypoxanthine phosphoribosyltransferase: hpt (ES15_3194); xanthine phosphoribosyltransferase: gpt (ES15_3108).
Xanthosine 5'-phosphate <=> Xanthosine. Xanthosine 5'-phosphate + H2O <=> Xanthosine + Orthophosphate (R02719, EC 3.1.3.5). Catalysed by 5'-nucleotidase: ES15_2745; 5'/3'-nucleotidase: surE (ES15_0806); 5'-nucleotidase / UDP-sugar diphosphatase: ushA (ES15_2874).
Xanthosine <=> Xanthine. Xanthosine + Orthophosphate <=> Xanthine + alpha-D-Ribose 1-phosphate (R02297, EC 2.4.2.1). Catalysed by purine-nucleoside phosphorylase: ES15_3343; purine/pyrimidine-nucleoside phosphorylase: ES15_2992.
L-Asparagine <=> L-Aspartate. ATP + L-Aspartate + Ammonia <=> AMP + Diphosphate + L-Asparagine (R00483, EC 6.3.1.1). Catalysed by aspartate--ammonia ligase: asnA (ES15_0003).
L-Asparagine <=> L-Aspartate. L-Asparagine + H2O <=> L-Aspartate + Ammonia (R00485, EC 3.5.1.1). Catalysed by L-asparaginase: ansA (ES15_2315).
Sulfate <=> Adenylyl sulfate. ATP + Sulfate <=> Diphosphate + Adenylyl sulfate (R00529, EC 2.7.7.4). Catalysed by sulfate adenylyltransferase subunit 1: cysN (ES15_0797); sulfate adenylyltransferase subunit 2: cysD (ES15_0796).
L-Asparagine <=> L-Aspartate. ATP + L-Aspartate + L-Glutamine + H2O <=> AMP + Diphosphate + L-Asparagine + L-Glutamate (R00578, EC 6.3.5.4). Catalysed by asparagine synthase (glutamine-hydrolysing): asnB (ES15_2746).
N-Acetylornithine <=> L-Ornithine. N-Acetylornithine + H2O <=> Acetate + L-Ornithine (R00669, EC 3.5.1.16). Catalysed by acetylornithine deacetylase: argE (ES15_3727).
(S)-Lactate <=> Pyruvate. (S)-Lactate + NAD+ <=> Pyruvate + NADH + H+ (R00703, EC 1.1.1.27). Catalysed by L-lactate dehydrogenase: ldh (ES15_1967).
Ethanol <=> Acetaldehyde. Ethanol + NADP+ <=> Acetaldehyde + NADPH + H+ (R00746, EC 1.1.1.2). Catalysed by alcohol/geraniol dehydrogenase (NADP+): yjgB (ES15_3418); alcohol dehydrogenase (NADP+): yahK1 (ES15_0110), yahK2 (ES15_2025).
Ethanol <=> Acetaldehyde. Ethanol + NAD+ <=> Acetaldehyde + NADH + H+ (R00754, EC 1.1.1.1). Catalysed by S-(hydroxymethyl)glutathione dehydrogenase / alcohol dehydrogenase: frmA (ES15_1892); acetaldehyde dehydrogenase / alcohol dehydrogenase: adhE (ES15_1765); alcohol dehydrogenase, propanol-preferring: adhP (ES15_1866); alcohol dehydrogenase: yiaY (ES15_3786).
5-Phosphoribosylamine <=> 5-Phospho-alpha-D-ribose 1-diphosphate. 5-Phosphoribosylamine + Diphosphate + L-Glutamate <=> L-Glutamine + 5-Phospho-alpha-D-ribose 1-diphosphate + H2O (R01072, EC 2.4.2.14). Catalysed by amidophosphoribosyltransferase: purF (ES15_1160).
L-Leucine <=> 4-Methyl-2-oxopentanoate. L-Leucine + 2-Oxoglutarate <=> 4-Methyl-2-oxopentanoate + L-Glutamate (R01090, EC 2.6.1.42). Catalysed by branched-chain amino acid aminotransferase: ilvE.
alpha-D-Glucose <=> beta-D-Glucose (R01602, EC 5.1.3.3). Catalysed by aldose 1-epimerase: ES15_0034, galM (ES15_2680).
beta-D-Glucose <=> beta-D-Glucose 6-phosphate. ATP + beta-D-Glucose <=> ADP + beta-D-Glucose 6-phosphate (R01600, EC 2.7.1.2). Catalysed by glucokinase: glk.
Apo-[acyl-carrier protein] <=> Acyl-carrier protein. CoA + Apo-[acyl-carrier protein] <=> Adenosine 3',5'-bisphosphate + Acyl-carrier protein (R01625, EC 2.7.8.7). Catalysed by holo-[acyl-carrier protein] synthase: acpS (ES15_0969); enterobactin synthetase component D / holo-[acyl-carrier protein] synthase: entD.
alpha-D-Glucose <=> alpha-D-Glucose 6-phosphate. ATP + alpha-D-Glucose <=> ADP + alpha-D-Glucose 6-phosphate (R01786, EC 2.7.1.2). Catalysed by glucokinase: glk.
(S)-3-Hydroxybutanoyl-CoA <=> Acetoacetyl-CoA. (S)-3-Hydroxybutanoyl-CoA + NAD+ <=> Acetoacetyl-CoA + NADH + H+ (R01975, EC 1.1.1.35). Catalysed by 3-hydroxyacyl-CoA dehydrogenase / enoyl-CoA hydratase / 3-hydroxybutyryl-CoA epimerase: fadJ (ES15_1139); 3-hydroxyacyl-CoA dehydrogenase / enoyl-CoA hydratase / 3-hydroxybutyryl-CoA epimerase / enoyl-CoA isomerase: fadB (ES15_3645).
N-Acetylornithine <=> N-Acetyl-L-glutamate 5-semialdehyde. N-Acetylornithine + 2-Oxoglutarate <=> N-Acetyl-L-glutamate 5-semialdehyde + L-Glutamate (R02283, EC 2.6.1.11). Catalysed by acetylornithine/N-succinyldiaminopimelate aminotransferase: argD (ES15_0301).
Prunasin <=> Mandelonitrile. Prunasin + H2O <=> Mandelonitrile + D-Glucose (R02558, EC 3.2.1.21). Catalysed by beta-glucosidase: bglX1.
(R,R)-Butane-2,3-diol <=> (R)-Acetoin. (R,R)-Butane-2,3-diol + NAD+ <=> (R)-Acetoin + NADH + H+ (R02946, EC 1.1.1.4). Catalysed by meso-butanediol dehydrogenase / (S,S)-butanediol dehydrogenase / diacetyl reductase: butA.
Prunasin <=> Amygdalin. Prunasin + D-Glucose <=> Amygdalin + H2O (R02985, EC 3.2.1.21). Catalysed by beta-glucosidase: bglX1.
(S)-3-Hydroxybutanoyl-CoA <=> Crotonoyl-CoA. (S)-3-Hydroxybutanoyl-CoA <=> Crotonoyl-CoA + H2O (R03026, EC 4.2.1.17). Catalysed by 3-hydroxyacyl-CoA dehydrogenase / enoyl-CoA hydratase / 3-hydroxybutyryl-CoA epimerase: fadJ; 3-hydroxyacyl-CoA dehydrogenase / enoyl-CoA hydratase / 3-hydroxybutyryl-CoA epimerase / enoyl-CoA isomerase: fadB.
(S,S)-Butane-2,3-diol <=> (S)-Acetoin. (S,S)-Butane-2,3-diol + NAD+ <=> (S)-Acetoin + NADH + H+ (R03707, EC 1.1.1.76). Catalysed by meso-butanediol dehydrogenase / (S,S)-butanediol dehydrogenase / diacetyl reductase: butA; meso-butanediol dehydrogenase / (S,S)-butanediol dehydrogenase / diacetyl reductase: ES15_2024.
5-Phosphoribosylamine <=> 5'-Phosphoribosylglycinamide. ATP + 5-Phosphoribosylamine + Glycine <=> ADP + Orthophosphate + 5'-Phosphoribosylglycinamide (R04144, EC 6.3.4.13). Catalysed by phosphoribosylamine---glycine ligase: purD (ES15_3611).
5'-Phosphoribosylglycinamide <=> 5'-Phosphoribosyl-N-formylglycinamide. 10-Formyltetrahydrofolate + 5'-Phosphoribosylglycinamide <=> Tetrahydrofolate + 5'-Phosphoribosyl-N-formylglycinamide (R04325, EC 2.1.2.2). Catalysed by phosphoribosylglycinamide formyltransferase 1: purN (ES15_1032).
5'-Phosphoribosyl-N-formylglycinamide <=> 2-(Formamido)-N1-(5'-phosphoribosyl)acetamidine. ATP + 5'-Phosphoribosyl-N-formylglycinamide + L-Glutamine + H2O <=> ADP + Orthophosphate + 2-(Formamido)-N1-(5'-phosphoribosyl)acetamidine + L-Glutamate (R04463, EC 6.3.5.3). Catalysed by phosphoribosylformylglycinamidine synthase: purL (ES15_0977).
2-(Formamido)-N1-(5'-phosphoribosyl)acetamidine <=> Aminoimidazole ribotide. ATP + 2-(Formamido)-N1-(5'-phosphoribosyl)acetamidine <=> ADP + Orthophosphate + Aminoimidazole ribotide (R04208, EC 6.3.3.1). Catalysed by phosphoribosylformylglycinamidine cyclo-ligase: purM (ES15_1033).
Aminoimidazole ribotide <=> 5-Carboxyamino-1-(5-phospho-D-ribosyl)imidazole. ATP + Aminoimidazole ribotide + HCO3- <=> ADP + Orthophosphate + 5-Carboxyamino-1-(5-phospho-D-ribosyl)imidazole (R07404, EC 6.3.4.18). Catalysed by 5-(carboxyamino)imidazole ribonucleotide synthase: purK (ES15_2855).
5-Carboxyamino-1-(5-phospho-D-ribosyl)imidazole <=> 1-(5-Phospho-D-ribosyl)-5-amino-4-imidazolecarboxylate (R07405, EC 5.4.99.18). Catalysed by 5-(carboxyamino)imidazole ribonucleotide mutase: purE (ES15_2854).
1-(5-Phospho-D-ribosyl)-5-amino-4-imidazolecarboxylate <=> 1-(5'-Phosphoribosyl)-5-amino-4-(N-succinocarboxamide)-imidazole. ATP + 1-(5-Phospho-D-ribosyl)-5-amino-4-imidazolecarboxylate + L-Aspartate <=> ADP + Orthophosphate + 1-(5'-Phosphoribosyl)-5-amino-4-(N-succinocarboxamide)-imidazole (R04591, EC 6.3.2.6). Catalysed by phosphoribosylaminoimidazole-succinocarboxamide synthase: purC (ES15_1044).
1-(5'-Phosphoribosyl)-5-amino-4-(N-succinocarboxamide)-imidazole <=> 1-(5'-Phosphoribosyl)-5-amino-4-imidazolecarboxamide. 1-(5'-Phosphoribosyl)-5-amino-4-(N-succinocarboxamide)-imidazole <=> Fumarate + 1-(5'-Phosphoribosyl)-5-amino-4-imidazolecarboxamide (R04559, EC 4.3.2.2). Catalysed by adenylosuccinate lyase: purB (ES15_2358).
1-(5'-Phosphoribosyl)-5-amino-4-imidazolecarboxamide <=> 1-(5'-Phosphoribosyl)-5-formamido-4-imidazolecarboxamide. 10-Formyltetrahydrofolate + 1-(5'-Phosphoribosyl)-5-amino-4-imidazolecarboxamide <=> Tetrahydrofolate + 1-(5'-Phosphoribosyl)-5-formamido-4-imidazolecarboxamide (R04560, EC 2.1.2.3). Catalysed by phosphoribosylaminoimidazolecarboxamide formyltransferase / IMP cyclohydrolase: purH.
5'-Phosphoribosylglycinamide <=> 5'-Phosphoribosyl-N-formylglycinamide. Formate + ATP + 5'-Phosphoribosylglycinamide <=> ADP + Orthophosphate + 5'-Phosphoribosyl-N-formylglycinamide (R06974, EC 6.3.1.21). Catalysed by phosphoribosylglycinamide formyltransferase 2: purT (ES15_1605).
(2S,3S)-3-Hydroxy-2-methylbutanoyl-CoA <=> 2-Methylacetoacetyl-CoA. (2S,3S)-3-Hydroxy-2-methylbutanoyl-CoA + NAD+ <=> 2-Methylacetoacetyl-CoA + NADH + H+ (R04203, EC 1.1.1.35). Catalysed by 3-hydroxyacyl-CoA dehydrogenase / enoyl-CoA hydratase / 3-hydroxybutyryl-CoA epimerase: fadJ; 3-hydroxyacyl-CoA dehydrogenase / enoyl-CoA hydratase / 3-hydroxybutyryl-CoA epimerase / enoyl-CoA isomerase: fadB.
(2S,3S)-3-Hydroxy-2-methylbutanoyl-CoA <=> 2-Methylbut-2-enoyl-CoA. (2S,3S)-3-Hydroxy-2-methylbutanoyl-CoA <=> 2-Methylbut-2-enoyl-CoA + H2O (R04204, EC 4.2.1.17). Catalysed by 3-hydroxyacyl-CoA dehydrogenase / enoyl-CoA hydratase / 3-hydroxybutyryl-CoA epimerase: fadJ; 3-hydroxyacyl-CoA dehydrogenase / enoyl-CoA hydratase / 3-hydroxybutyryl-CoA epimerase / enoyl-CoA isomerase: fadB.
2-Octaprenyl-6-methoxy-1,4-benzoquinone <=> 2-Octaprenyl-3-methyl-6-methoxy-1,4-benzoquinone. 2-Octaprenyl-6-methoxy-1,4-benzoquinone + S-Adenosyl-L-methionine <=> 2-Octaprenyl-3-methyl-6-methoxy-1,4-benzoquinone + S-Adenosyl-L-homocysteine (R04990). Catalysed by demethylmenaquinone methyltransferase / 2-methoxy-6-polyprenyl-1,4-benzoquinol methylase: ubiE.
2-Octaprenyl-3-methyl-5-hydroxy-6-methoxy-1,4-benzoquinone <=> Ubiquinone-8. 2-Octaprenyl-3-methyl-5-hydroxy-6-methoxy-1,4-benzoquinone + S-Adenosyl-L-methionine <=> Ubiquinone-8 + S-Adenosyl-L-homocysteine (R05614, EC 2.1.1.64). Catalysed by 2-polyprenyl-6-hydroxyphenyl methylase / 3-demethylubiquinone-9 3-methyltransferase: ubiG.
meso-2,3-Butanediol <=> (R)-Acetoin. meso-2,3-Butanediol + NAD+ <=> (R)-Acetoin + NADH + H+ (R10505, EC 1.1.1.-). Catalysed by meso-butanediol dehydrogenase / (S,S)-butanediol dehydrogenase / diacetyl reductase: butA; meso-butanediol dehydrogenase / (S,S)-butanediol dehydrogenase / diacetyl reductase: ES15_2024.
Links Sinigrin and Sinigrin-6-phosphate. Sinigrin + Protein N(pi)-phospho-L-histidine <=> Sinigrin-6-phosphate + Protein histidine (R13791, EC 2.7.1.-). Catalysed by beta-glucoside PTS system EIICBA component: bglF (ES15_2639).
UDP-glucose <=> D-Glucose 1-phosphate. UTP + D-Glucose 1-phosphate <=> Diphosphate + UDP-glucose (R00289, EC 2.7.7.9). Catalysed by UTP--glucose-1-phosphate uridylyltransferase: galF (ES15_1415), galU (ES15_1760).
D-Fructose <=> D-Fructose 6-phosphate. ATP + D-Fructose <=> ADP + D-Fructose 6-phosphate (R00760, EC 2.7.1.4). Catalysed by fructokinase: scrK (ES15_2990), ES15_3482.
Sucrose <=> D-Fructose. Sucrose + H2O <=> D-Fructose + D-Glucose (R00801, EC 3.2.1.20, 3.2.1.26). Catalysed by alpha-glucosidase: malZ1 (ES15_2610), malZ2 (ES15_2780), malZ3 (ES15_2983); beta-fructofuranosidase: ES15_3485.
UDP-glucose <=> alpha,alpha'-Trehalose 6-phosphate. UDP-glucose + alpha-D-Glucose 6-phosphate <=> UDP + alpha,alpha'-Trehalose 6-phosphate (R02737, EC 2.4.1.15). Catalysed by trehalose 6-phosphate synthase: otsA (ES15_1551).
alpha,alpha'-Trehalose 6-phosphate <=> alpha,alpha-Trehalose. alpha,alpha'-Trehalose 6-phosphate + H2O <=> alpha,alpha-Trehalose + Orthophosphate (R02778, EC 3.1.3.12). Catalysed by trehalose 6-phosphate phosphatase: otsB (ES15_1550).
Prephytoene diphosphate <=> all-trans-Phytoene + Diphosphate (R07270, EC 2.5.1.32). Catalysed by 15-cis-phytoene synthase: crtB.
Enzyme N6-(dihydrolipoyl)lysine + NAD+ <=> Enzyme N6-(lipoyl)lysine + NADH + H+ (R07618, EC 1.8.1.4). Catalysed by dihydrolipoyl dehydrogenase: lpd.
Sinigrin-6-phosphate + H2O <=> Allyl isothiocyanate + Sulfate + D-Glucose 6-phosphate (R13792, EC 3.2.1.86). Catalysed by 6-phospho-beta-glucosidase: bglA (ES15_0702), bglB (ES15_0734), ES15_2174, ES15_2640, ES15_2641, ES15_3378.

[Other genes on the map]
glpE (ES15_0248): thiosulfate sulfurtransferase GlpE [K02439; EC 2.8.1.1]
plsX (ES15_2396): putative glycerol-3-phosphate acyltransferase PlsX [K03621; EC 2.3.1.274]
ES15_3503: putative lipid carrier protein [K24843]

Name of this pathway: Biosynthesis of secondary metabolites - Cronobacter sakazakii ES15
KEGG pathway csk01110

[Modules complete in this genome]
Valine/isoleucine biosynthesis, pyruvate => valine / 2-oxobutanoate => isoleucine (M00019)
Cysteine biosynthesis, serine => cysteine (M00021)
Shikimate pathway, phosphoenolpyruvate + erythrose-4P => chorismate (M00022)
Tryptophan biosynthesis, chorismate => tryptophan (M00023)
Phenylalanine biosynthesis, chorismate => phenylpyruvate => phenylalanine (M00024)
Riboflavin biosynthesis, plants and bacteria, GTP => riboflavin/FMN/FAD (M00125)
C10-C20 isoprenoid biosynthesis, bacteria (M00364)
Histidine biosynthesis, PRPP => histidine (M00026)
Glyoxylate cycle (M00012)
Menaquinone biosynthesis, chorismate (+ polyprenyl-PP) => menaquinol (M00116)
Ubiquinone biosynthesis, prokaryotes, chorismate (+ polyprenyl-PP) => ubiquinol (M00117)
Pantothenate biosynthesis, valine/L-aspartate => pantothenate (M00119)
Threonine biosynthesis, aspartate => homoserine => threonine (M00018)
Heme biosynthesis, plants and bacteria, glutamate => heme (M00121)
C5 isoprenoid biosynthesis, non-mevalonate pathway (M00096)
Lycopene biosynthesis, geranylgeranyl-PP => lycopene (M00097)
Leucine biosynthesis, 2-oxoisovalerate => 2-oxoisocaproate (M00432)
Siroheme biosynthesis, glutamyl-tRNA => siroheme (M00846)
Ubiquinone biosynthesis, O2-independent, prokaryotes, chorismate (+ polyprenyl-PP) => ubiquinol (M00989)

[Related pathways]
Glycolysis / Gluconeogenesis; Citrate cycle (TCA cycle); Pentose phosphate pathway; Ascorbate and aldarate metabolism; Ubiquinone and other terpenoid-quinone biosynthesis; Arginine biosynthesis; Purine metabolism; Alanine, aspartate and glutamate metabolism; Glycine, serine and threonine metabolism; Monobactam biosynthesis; Cysteine and methionine metabolism; Valine, leucine and isoleucine degradation; Valine, leucine and isoleucine biosynthesis; Lysine biosynthesis; Carbapenem biosynthesis; Histidine metabolism; Tryptophan metabolism; Phenylalanine, tyrosine and tryptophan biosynthesis; Novobiocin biosynthesis; Cyanoamino acid metabolism; Starch and sucrose metabolism; Streptomycin biosynthesis; Polyketide sugar unit biosynthesis; Acarbose and validamycin biosynthesis; Glycerophospholipid metabolism; alpha-Linolenic acid metabolism; Glyoxylate and dicarboxylate metabolism; Butanoate metabolism; Riboflavin metabolism; Pantothenate and CoA biosynthesis; Porphyrin metabolism; Terpenoid backbone biosynthesis; Carotenoid biosynthesis; Biosynthesis of various plant secondary metabolites; Biosynthesis of siderophore group nonribosomal peptides
